KBase model GCF_000013765.1, a genome-scale metabolic model of Shewanella denitrificans OS217: subsystems with one or two reactions
The model file names no subsystems; reactions are grouped by the subsystem or pathway that their identifiers have in BiGG, VMH, KEGG or MetaCyc, so a group may be only a fragment of its pathway.

Biosynthesis of siderophore group nonribosomal peptides
1. Isochorismate pyruvate-hydrolase (rxn02177_c0), EC 3.3.2.1
   H2O + Isochorismate → Pyruvate + 2,3-Dihydroxy-2,3-dihydrobenzoate  (cytosol)
   Genes: SDEN_RS14825

Cysteine Metabolism
1. Sulfate adenyltransferase (rxn09240_c0)
   H2O + ATP + GTP + Sulfate ⇌ Phosphate + PPi + GDP + H+ + APS  (cytosol)
   Genes: SDEN_RS04990 and SDEN_RS04985
2. O3-acetyl-L-serine:thiosulfate 2-amino-2-carboxyethyltransferase (reducing, L-cysteine-forming) (rxn05733_c0), EC 2.5.1.47, 2.5.1.49
   H2S2O3 + O-Acetyl-L-serine + trdrd → Acetate + H+ + Sulfite + L-Cysteine + trdox  (cytosol)
   Genes: SDEN_RS03090 and SDEN_RS13065

S-adenosyl-L-methionine cycle I
1. S-ribosylhomocysteine lyase (rxn05958_c0), EC 4.4.1.21
   S-Ribosylhomocysteine → Homocysteine + 4-5-dihydroxy-2-3-pentanedione  (cytosol)
   Genes: SDEN_RS05105

glycerol-3-phosphate to cytochrome bo oxidase electron transfer
1. sn-glycerol 3-phosphate:ubiquinone-8 oxidoreductase (rxn08556_c0), EC 1.1.5.3, 1.1.99.5
   Glycerol-3-phosphate + Ubiquinone-8 → Glycerone-phosphate + Ubiquinol-8  (cytosol)
   Genes: SDEN_RS01960
2. anaerobic glycerol-3-phosphate dehydrogenase (rxn08558_c0), EC 1.1.5.3, 1.1.99.5
   Glycerol-3-phosphate + 2-Demethylmenaquinone 8 → Glycerone-phosphate + 2-Demethylmenaquinol 8  (cytosol)
   Genes: SDEN_RS01960

superpathway of (Kdo)2-lipid A biosynthesis
1. D-arabinose-5-phosphate aldose-ketose-isomerase (rxn01117_c0), EC 5.3.1.13
   D-Arabinose5-phosphate ⇌ D-Ribulose5-phosphate  (cytosol)
   Genes: SDEN_RS02600

(aminomethyl)phosphonate degradation
1. diphosphate phosphohydrolase (rxn00001_c0), EC 3.6.1.1
   H2O + PPi → 2 Phosphate + H+  (cytosol)
   Genes: SDEN_RS02520

Taurine and hypotaurine metabolism
1. ATP:acetate phosphotransferase (rxn00225_c0), EC 2.7.2.1, 2.7.2.15
   ATP + Acetate ⇌ ADP + Acetylphosphate  (cytosol)
   Genes: SDEN_RS12505
2. acetyl-CoA:phosphate acetyltransferase (rxn00173_c0), EC 2.3.1.8
   Phosphate + Acetyl-CoA ⇌ CoA + Acetylphosphate  (cytosol)
   Genes: SDEN_RS12510

Transport, Vacuolar
1. H2Ot5 (rxn05319_c0)
   H2O [cytosol] → H2O [extracellular space]
2. L-lysine transport out via proton antiport reversible (rxn05305_c0)
   L-Lysine [cytosol] + H+ [extracellular space] ⇌ L-Lysine [extracellular space] + H+ [cytosol]
   Genes: SDEN_RS11590 and SDEN_RS11265

Inositol phosphate metabolism
1. 1D-myo-Inositol 1-phosphate phosphohydrolase (rxn00881_c0), EC 3.1.3.25
   H2O + Inositol 1-phosphate → Phosphate + L-Inositol  (cytosol)
   Genes: SDEN_RS07615
2. 1D-myo-Inositol 4-phosphate phosphohydrolase (rxn00882_c0), EC 3.1.3.25
   H2O + Inositol 4-phosphate → Phosphate + L-Inositol  (cytosol)
   Genes: SDEN_RS07615

Purine and Pyrimidine Biosynthesis
1. dihydroorotic acid (menaquinone-8) (rxn08336_c0), EC 1.3.3.1
   S-Dihydroorotate + Menaquinone 8 → Orotate + Menaquinol 8  (cytosol)
   Genes: SDEN_RS09025

Methane metabolism
1. D-Fructose-1,6-bisphosphate 1-phosphohydrolase (rxn00549_c0), EC 3.1.3.11
   H2O + D-fructose-1,6-bisphosphate → Phosphate + D-fructose-6-phosphate  (cytosol)
   Genes: SDEN_RS15530
2. D-fructose-1,6-bisphosphate D-glyceraldehyde-3-phosphate-lyase (glycerone-phosphate-forming) (rxn00786_c0), EC 4.1.2.13
   D-fructose-1,6-bisphosphate ⇌ Glycerone-phosphate + Glyceraldehyde3-phosphate  (cytosol)
   Genes: SDEN_RS05660

Cyanoamino acid metabolism
1. (5-Glutamyl)-peptide:amino-acid 5-glutamyltransferase (rxn02791_c0), EC 2.3.2.2
   L-Glutamate + L-3-Cyanoalanine ⇌ H2O + gamma-Glutamyl-beta-cyanoalanine  (cytosol)
   Genes: SDEN_RS08630

Teichoic acid biosynthesis
1. trans-hexaprenyltranstransferase (rxn03891_c0), EC 2.5.1.-, 2.5.1.30
   Isopentenyldiphosphate + all-trans-Hexaprenyl diphosphate → PPi + H+ + all-trans-Heptaprenyl diphosphate  (cytosol)
   Genes: SDEN_RS15215

superpathway of phospholipid biosynthesis I (bacteria)
1. acyl-CoA:sn-glycerol-3-phosphate 1-O-acyltransferase (rxn10204_c0), EC 2.3.1.15
   Glycerol-3-phosphate + strcoa → CoA + 1-octadecanoyl-sn-glycerol 3-phosphate  (cytosol)
   Genes: SDEN_RS18265 or (SDEN_RS11910 and SDEN_RS14695)

Peptidoglycan Metabolism
1. Undecaprenyl-diphospho-N-acetylmuramoyl-(N-acetylglucosamine)- (rxn03406_c0), EC 6.3.1.2
   ATP + NH3 + Undecaprenyl-diphospho-N-acetylmuramoyl-(N-acetylglucosamine)-L-alanyl-D-glutamyl-L-lysyl-D-alanyl-D-alanine → ADP + Phosphate + H+ + Undecaprenyl-diphospho-N-acetylmuramoyl-(N-acetylglucosamine)-L-alanyl-D-glutaminyl-L-lysyl-D-alanyl-D-alanine  (cytosol)
   Genes: SDEN_RS17960

Pentose and glucuronate interconversions
1. UTP:alpha-D-glucose-1-phosphate uridylyltransferase (rxn00213_c0), EC 2.7.7.9
   UTP + Glucose-1-phosphate ⇌ PPi + UDP-glucose  (cytosol)
   Genes: SDEN_RS13515

superoxide radicals degradation
1. Superoxide:superoxide oxidoreductase (rxn00206_c0), EC 1.15.1.1
   2 H+ + 2 O2- → O2 + H2O2  (cytosol)
   Genes: SDEN_RS08545

superpathway of chorismate metabolism
1. GTP 7,8-8,9-dihydrolase (rxn00299_c0), EC 3.5.4.16
   H2O + GTP → Formate + H+ + 7,8-Dihydroneopterin 3'-triphosphate  (cytosol)
   Genes: SDEN_RS01700
2. 1,4-dihydroxy-2-naphthoate octaprenyltransferase (rxn08333_c0), EC 2.5.1.74
   1-4-Dihydroxy-2-naphthoate + Farnesylfarnesylgeraniol → CO2 + PPi + 2-Demethylmenaquinol 8  (cytosol)

choline-O-sulfate degradation
1. Choline sulfate sulfohydrolase (rxn00756_c0), EC 3.1.6.6
   H2O + Choline sulfate → Sulfate + H+ + Choline  (cytosol)
   Genes: SDEN_RS06105

Lysine degradation
1. 6-Amino-2-oxohexanoate cyclation (rxn02916_c0)
   2-Oxo-6-aminocaproate → H2O + H+ + delta1-Piperideine-2-carboxylate  (cytosol)
2. Butanoyl-CoA:(acceptor) 2,3-oxidoreductase (rxn00868_c0), EC 1.3.1.44, 1.3.8.1
   NADH + H+ + Crotonyl-CoA → NAD + Butyryl-CoA  (cytosol)
   Genes: SDEN_RS11015 and SDEN_RS09190

Galactose metabolism
1. UDPglucose 4-epimerase (rxn00214_c0), EC 5.1.3.2
   UDP-glucose ⇌ UDP-galactose  (cytosol)
   Genes: SDEN_RS13755 and SDEN_RS13520
2. ATP:D-galactose 1-phosphotransferase (rxn00808_c0), EC 2.7.1.6
   ATP + Galactose ⇌ ADP + H+ + D-Galactose 1-phosphate  (cytosol)
   Genes: SDEN_RS02200

Citric Acid Cycle
1. fumarate reductase (rxn08527_c0), EC 1.3.99.1
   Fumarate + Menaquinol 8 ⇌ Succinate + Menaquinone 8  (cytosol)
   Genes: SDEN_RS11370 or (SDEN_RS11375 and SDEN_RS11380) or (SDEN_RS11365 and SDEN_RS11370)
2. fumarate reductase (rxn08528_c0), EC 1.3.99.1
   Fumarate + 2-Demethylmenaquinol 8 ⇌ Succinate + 2-Demethylmenaquinone 8  (cytosol)
   Genes: SDEN_RS11370 or (SDEN_RS11375 and SDEN_RS11380) or (SDEN_RS11365 and SDEN_RS11370)

rubber biosynthesis
1. Farnesyl diphosphate:Isopentenyl diphosphate farnesyl cistransferase (rxn03843_c0), EC 2.5.1.-
   Isopentenyldiphosphate + Farnesyldiphosphate → PPi + H+ + trans,trans,cis-Geranylgeranyl diphosphate  (cytosol)
   Genes: SDEN_RS08140

Lipid A-core biosynthesis (E. coli K-12)
1. heptosyltransferase I (LPS core synthesis) (rxn08710_c0), EC 2.4.-.-
   3 H+ + kdo2-lipid a + ADP-L-glycero-D-manno-heptose → ADP + heptosyl-kdo2-lipidA  (cytosol)
2. heptosyltransferase II (LPS core synthesis) (rxn08711_c0), EC 2.-.-.-
   ADP-L-glycero-D-manno-heptose + heptosyl-kdo2-lipidA ⇌ ADP + heptosyl-heptosyl-kdo2-lipidA  (cytosol)
   Genes: SDEN_RS18770

Lipids
1. acyl-CoA dehydrogenase (hexadecanoyl-CoA) (rxn05732_c0)
   NADH + H+ + (2E)-Hexadecenoyl-CoA → NAD + Palmitoyl-CoA  (cytosol)
   Genes: SDEN_RS11015 and SDEN_RS09190

Butanoate metabolism
1. rxn02527 (rxn02527_c0), EC 1.1.1.-
   NADH + H+ + Butanal ⇌ NAD + n-Butanol  (cytosol)
   Genes: SDEN_RS08950
2. Acetoacetate:CoA ligase (AMP-forming) (rxn00988_c0), EC 6.2.1.16
   ATP + CoA + Acetoacetate → PPi + AMP + H+ + Acetoacetyl-CoA  (cytosol)
   Genes: SDEN_RS15245 and SDEN_RS00375 and SDEN_RS08475 and SDEN_RS17845 and SDEN_RS05580 and SDEN_RS19435 and SDEN_RS16150

Fructose and mannose metabolism
1. D-Fructose 1-phosphate D-glyceraldehyde-3-phosphate-lyase (rxn01870_c0), EC 4.1.2.13
   D-fructose-1-phosphate ⇌ Glycerone-phosphate + D-Glyceraldehyde  (cytosol)
   Genes: SDEN_RS05660

heterolactic fermentation
1. rxn11040 (rxn11040_c0), EC 1.1.1.343, 1.1.1.44
   NAD + 6-Phospho-D-gluconate ⇌ NADH + CO2 + D-Ribulose5-phosphate  (cytosol)
   Genes: SDEN_RS10100

ATP biosynthesis
1. F(1)-ATPase (rxn10042_c0), EC 3.6.3.14, 7.1.2.2
   ADP [cytosol] + Phosphate [cytosol] + 4 H+ [extracellular space] ⇌ H2O [cytosol] + ATP [cytosol] + 3 H+ [cytosol]
   Genes: SDEN_RS19535 and SDEN_RS19520 and SDEN_RS19525 and SDEN_RS19515 and SDEN_RS19530

adenosylcobalamin biosynthesis II (aerobic)
1. S-adenosyl-L-methionine:uroporphyrinogen-III C-methyltransferase (rxn05005_c0), EC 2.1.1.107
   S-Adenosyl-L-methionine + UroporphyrinogenIII ⇌ S-Adenosyl-homocysteine + H+ + Precorrin 1  (cytosol)
   Genes: SDEN_RS19340 and SDEN_RS04980
2. S-adenosyl-L-methionine:precorrin-1 C-methyltransferase (rxn05006_c0), EC 2.1.1.107
   S-Adenosyl-L-methionine + Precorrin 1 ⇌ S-Adenosyl-homocysteine + Precorrin 2  (cytosol)
   Genes: SDEN_RS19340 and SDEN_RS04980

D-Alanine metabolism
1. alanine racemase (rxn00283_c0), EC 5.1.1.1
   L-Alanine ⇌ D-Alanine  (cytosol)
   Genes: SDEN_RS02740
2. D-AlanineD-Alanine ligase (ADP-forming) (rxn00851_c0), EC 6.3.2.4
   ATP + 2 D-Alanine → ADP + Phosphate + H+ + Ala-Ala  (cytosol)

superpathway of methylglyoxal degradation
1. D-lactate dehydrogenase (rxn08783_c0), EC 1.1.-.-, 1.1.2.4, 1.1.5.-
   D-Lactate + Ubiquinone-8 → Pyruvate + Ubiquinol-8  (cytosol)
   Genes: SDEN_RS15855

aerobic respiration I (cytochrome c)
1. dihydronicotinamide adenine dinucleotide-coenzyme Q reductase (rxn08975_c0), EC 1.6.5.2, 1.6.5.3, 1.6.5.9
   NADH + H+ + Ubiquinone-8 → NAD + Ubiquinol-8  (cytosol)
   Genes: SDEN_RS14095
2. fumarate reductase complex (i.e. FRD, involved in anaerobic respiration, repressed in aerobic respiration) (rxn09272_c0), EC 1.3.5.1, 1.3.99.1
   Succinate + Ubiquinone-8 ⇌ Fumarate + Ubiquinol-8  (cytosol)
   Genes: SDEN_RS11370 or (SDEN_RS11375 and SDEN_RS11380) or (SDEN_RS11365 and SDEN_RS11370)

Synthesis and degradation of ketone bodies
1. (S)-3-hydroxy-3-methylglutaryl-CoA acetoacetate-lyase (acetyl-CoA-forming) (rxn00991_c0), EC 4.1.3.4
   HMG-CoA ⇌ Acetyl-CoA + Acetoacetate  (cytosol)
   Genes: SDEN_RS11680
2. succinyl-CoA:acetoacetate CoA-transferase (rxn00290_c0), EC 2.8.3.5
   Succinyl-CoA + Acetoacetate ⇌ Succinate + Acetoacetyl-CoA  (cytosol)
   Genes: SDEN_RS11690 or SDEN_RS11685

ophiobolin F biosynthesis
1. geranylgeranyl-diphosphate:isopentenyl-diphosphate transtransferase (rxn05287_c0), EC 2.5.1.81
   Isopentenyldiphosphate + Geranylgeranyl diphosphate → PPi + H+ + pendp  (cytosol)
   Genes: SDEN_RS15215

Quinone Biosynthesis
1. PPTT (rxn03892_c0), EC 2.5.1.-, 2.5.1.33
   Isopentenyldiphosphate + pendp → PPi + H+ + all-trans-Hexaprenyl diphosphate  (cytosol)
   Genes: SDEN_RS15215

Selenocompound metabolism
1. ATP:selenide, water phosphotransferase (rxn02569_c0), EC 2.7.9.3
   H2O + ATP + Selenide ⇌ Phosphate + AMP + 2 H+ + Selenophosphate  (cytosol)
   Genes: SDEN_RS01210

Tryptophan metabolism
1. 3-(indol-3-yl)pyruvate carboxy-lyase [(2-indol-3-yl)acetaldehyde-forming] (rxn01450_c0), EC 4.1.1.43, 4.1.1.74
   H+ + Indolepyruvate → CO2 + Indoleacetaldehyde  (cytosol)
   Genes: SDEN_RS07155

pyruvate fermentation to hexanol (engineered)
1. trans-2-hexenoyl-CoA  reductase (NAD+) (rxn10010_c0), EC 1.3.1.44
   NADH + H+ + (2E)-Hexenoyl-CoA → NAD + Hexanoyl-CoA  (cytosol)
   Genes: SDEN_RS11015 and SDEN_RS09190

Phosphonate and phosphinate metabolism
1. (2-Aminoethyl)phosphonate:pyruvate aminotransferase (rxn02900_c0), EC 2.6.1.37
   Pyruvate + Ciliatine ⇌ L-Alanine + Phosphonoacetaldehyde  (cytosol)
   Genes: SDEN_RS06065

long-chain fatty acid activation
1. acyl-coenzyme A ligase (rxn09449_c0), EC 6.2.1.3
   ATP + CoA + ocdca → PPi + AMP + H+ + strcoa  (cytosol)
   Genes: SDEN_RS15245 and SDEN_RS00375 and SDEN_RS08475 and SDEN_RS17845 and SDEN_RS05580 and SDEN_RS19435 and SDEN_RS16150
2. acyl-coenzyme A ligase (rxn05736_c0), EC 6.2.1.3
   ATP + CoA + Myristic acid → PPi + AMP + H+ + Myristoyl-CoA  (cytosol)
   Genes: SDEN_RS15245 and SDEN_RS00375 and SDEN_RS08475 and SDEN_RS17845 and SDEN_RS05580 and SDEN_RS19435 and SDEN_RS16150

Methionine and cysteine metabolism
1. O-Succinyl-L-homoserine succinate-lyase (adding cysteine) (rxn01816_c0), EC 2.5.1.48
   Succinate + H+ + Cystathionine ⇌ L-Cysteine + O-Succinyl-L-homoserine  (cytosol)
   Genes: SDEN_RS03220

L-valine degradation I
1. isobutyryl-CoA dehydrogenase (rxn01924_c0), EC 1.3.8.-
   FADH2 + Methacrylyl-CoA → FAD + H+ + Isobutyryl-CoA  (cytosol)
   Genes: SDEN_RS10130

Valine, leucine, and isoleucine metabolism
1. 3-Hydroxy-2-methylpropanoate:NAD+ oxidoreductase (rxn01480_c0), EC 1.1.1.31
   NAD + 3-Hydroxyisobutyrate ⇌ NADH + H+ + 3-Oxo-2-methylpropanoate  (cytosol)
   Genes: SDEN_RS10115 or (SDEN_RS07995 and SDEN_RS00075)

Carbon fixation pathways in prokaryotes
1. Succinate:(acceptor) oxidoreductase (rxn00288_c0), EC 1.3.99.1
   Fumarate + FADH2 → FAD + Succinate + H+  (cytosol)
   Genes: SDEN_RS11380 or SDEN_RS11375 or (SDEN_RS11365 and SDEN_RS11370)

superpathway of cytosolic glycolysis (plants), pyruvate dehydrogenase and TCA cycle
1. 2-Oxoglutarate dehydrogenase complex (rxn08094_c0), EC 1.2.1.M9, 1.2.4.2, 1.8.1.4
   NAD + CoA + 2-Oxoglutarate ⇌ NADH + CO2 + Succinyl-CoA  (cytosol)
   Genes: SDEN_RS11360 or SDEN_RS11355

Channel-type facilitator
1. potassium transport out via proton antiport (rxn05596_c0), EC 2.A.37.-.-
   H+ [extracellular space] + K+ [cytosol] ⇌ H+ [cytosol] + K+ [extracellular space]
   Genes: SDEN_RS00090 or SDEN_RS00105

Nucleotide Metabolism
1. adenylate kinase (Inorganic triphosphate) (rxn10052_c0)
   AMP + Triphosphate ⇌ ADP + PPi  (cytosol)
   Genes: SDEN_RS07480

Aminobenzoate degradation
1. 4-Nitrophenyl phosphate phosphohydrolase (rxn02166_c0), EC 3.1.3.1, 3.1.3.2, 3.1.3.41
   H2O + 4-Nitrophenyl phosphate → Phosphate + PNP  (cytosol)
   Genes: SDEN_RS12310 and SDEN_RS15480

superpathway of histidine, purine, and pyrimidine biosynthesis
1. (S)-dihydroorotate:quinone oxidoreductase (rxn08335_c0), EC 1.3.3.1, 1.3.5.2
   S-Dihydroorotate + Ubiquinone-8 → Orotate + Ubiquinol-8  (cytosol)
   Genes: SDEN_RS09025

Transport, Outer Membrane Porin
1. Potassium uptake (rxn05206_c0), EC 1.A.1.-.-
   K+ [extracellular space] ⇌ K+ [cytosol]
   Genes: SDEN_RS08385

Respiration
1. Ferredoxin:NADP+ oxidoreductase (rxn05937_c0), EC 1.18.1.2
   NADP + H+ + Reducedferredoxin ⇌ NADPH + Oxidizedferredoxin  (cytosol)
   Genes: SDEN_RS15055

pyruvate fermentation to ethanol II
1. pyruvate carboxy-lyase (acetaldehyde-forming) (rxn00168_c0), EC 4.1.1.1
   Pyruvate + H+ ⇌ CO2 + Acetaldehyde  (cytosol)
   Genes: SDEN_RS07155

Benzoate degradation
1. 4-Carboxymethylbut-3-en-4-olide enol-lactonohydrolase (rxn02144_c0), EC 3.1.1.24
   H2O + 3-oxoadipate-enol-lactone → H+ + 3-Oxoadipate  (cytosol)
   Genes: SDEN_RS10870 and SDEN_RS05770 and SDEN_RS09450
2. 4-oxalocrotonate tautomerase (rxn02788_c0), EC 5.3.2.-, 5.3.2.6
   2-Hydroxymuconate → 4-Oxalocrotonate  (cytosol)
   Genes: SDEN_RS03950

pentose phosphate pathway (oxidative branch) I
1. D-glucose-6-phosphate:NADP+ 1-oxidoreductase (rxn00604_c0), EC 1.1.1.363, 1.1.1.49
   NADP + D-glucose-6-phosphate ⇌ NADPH + H+ + 6-phospho-D-glucono-1-5-lactone  (cytosol)
   Genes: SDEN_RS10830

Fatty acid activation
1. fatty-acid--CoA ligase (octadecenoate) (rxn09448_c0)
   ATP + CoA + octadecenoate → PPi + AMP + Octadecenoyl-CoA  (cytosol)
   Genes: SDEN_RS15245 and SDEN_RS00375 and SDEN_RS08475 and SDEN_RS17845 and SDEN_RS05580 and SDEN_RS19435 and SDEN_RS16150

Fatty acid synthesis
1. Fatty acid biosynthesis (n-C18:0) (rxn10954_c0)
   16 NADPH + 15 H+ + Acetoacetyl-ACP + 7 Malonyl-acyl-carrierprotein- → 8 H2O + 16 NADP + 7 CO2 + 7 ACP + Octadecanoyl-ACP  (cytosol)

L-lysine biosynthesis I
1. L-Aspartate-4-semialdehyde hydro-lyase (adding pyruvate and cyclizing) (rxn01644_c0), EC 4.2.1.52
   Pyruvate + L-Aspartate4-semialdehyde → 2 H2O + H+ + Dihydrodipicolinate  (cytosol)